Methane metabolism in Escherichia coli (strain B / BL21-DE3)
Subsystem of Path2Models BMID000000142235, a genome-scale metabolic model of Escherichia coli (strain B / BL21-DE3). It holds 31 reactions and 79 genes.
The model assigns no subsystems; reactions are grouped by the KEGG pathway of their KEGG reaction, so a group may be only a fragment of its pathway. Arrows are two-way because the pipeline did not curate directions.

1. D-fructose-1,6-bisphosphate D-glyceraldehyde-3-phosphate-lyase (glycerone-phosphate-forming), EC 4.1.2.13
   D-fructofuranose 1,6-bisphosphate(4-) <-> D-glyceraldehyde 3-phosphate + glycerone phosphate  (intracellular)
   Genes: B21_01989 or B21_02719 or MetaCyc_GIYE_1758_MONOMER or MetaCyc_GIYE_3802_MONOMER or MetaCyc_GIYE_2022_MONOMER or MetaCyc_GIYE_2777_MONOMER

2. ATP:glycerone phosphotransferase, EC 2.7.1.29
   H(+) + ADP + glycerone phosphate <-> ATP + glycerone  (intracellular)
   Genes: B21_01184 or B21_01185

3. ATP:D-fructose-6-phosphate 1-phosphotransferase, EC 2.7.1.11
   H(+) + D-fructofuranose 1,6-bisphosphate(4-) + ADP <-> ATP + beta-D-fructofuranose 6-phosphate(2-)  (intracellular)
   Genes: B21_01680 or B21_03750 or B21_03759 or B21_04064 or MetaCyc_GIYE_1708_MONOMER or MetaCyc_GIYE_3837_MONOMER

4. D-Fructose-1,6-bisphosphate 1-phosphohydrolase, EC 3.1.3.11
   H2O + D-fructofuranose 1,6-bisphosphate(4-) <-> beta-D-fructofuranose 6-phosphate(2-) + phosphate  (intracellular)
   Genes: B21_03759 or B21_04064 or B21_01680 or B21_03750 or MetaCyc_GIYE_3846_MONOMER or MetaCyc_GIYE_4152_MONOMER

5. 3-Phosphoserine:2-oxoglutarate aminotransferase, EC 2.6.1.52
   2-oxoglutarate + O-phospho-L-serine <-> 3-phospho-hydroxypyruvate + L-glutamate  (intracellular)
   Genes: B21_00918 or MetaCyc_GIYE_942_MONOMER

6. 3-Phospho-D-glycerate:NAD+ 2-oxidoreductase, EC 1.1.1.95
   H(+) + NADH(2-) + 3-phospho-hydroxypyruvate <-> 3-phospho-D-glycerate + NAD(+)  (intracellular)
   Genes: B21_02707 or MetaCyc_GIYE_2765_MONOMER

7. 2-Phospho-D-glycerate 2,3-phosphomutase, EC 5.4.2.1, 5.4.2.4
   3-phospho-D-glycerate <-> 2-phospho-D-glycerate  (intracellular)
   Genes: B21_00697 or B21_03421 or B21_04236 or MetaCyc_GIYE_3491_MONOMER or MetaCyc_GIYE_715_MONOMER or MetaCyc_GIYE_4329_MONOMER

8. 2-phospho-D-glycerate hydro-lyase (phosphoenolpyruvate-forming), EC 4.2.1.11
   H2O + phosphoenolpyruvate <-> 2-phospho-D-glycerate  (intracellular)
   Genes: B21_02586 or MetaCyc_GIYE_2171_MONOMER or MetaCyc_GIYE_2638_MONOMER

9. ATP:(R)-glycerate 2-phosphotransferase, EC 2.7.1.165, 2.7.1.31
   H(+) + 2-phospho-D-glycerate + ADP <-> D-glycerate + ATP  (intracellular)
   Genes: MetaCyc_GIYE_3000_MONOMER

10. D-Glycerate:NAD+ 2-oxidoreductase, EC 1.1.1.26, 1.1.1.29, 1.1.1.79, 1.1.1.81
   H(+) + NADH(2-) + 3-hydroxypyruvate <-> D-glycerate + NAD(+)  (intracellular)
   Genes: B21_01037

11. (S)-malate:NAD+ oxidoreductase, EC 1.1.1.299, 1.1.1.37, 1.1.1.38
   H(+) + NADH(2-) + oxaloacetate <-> NAD(+) + (S)-malate  (intracellular)
   Genes: B21_03047 or MetaCyc_GIYE_3109_MONOMER

12. (S)-Malate:CoA ligase (ADP-forming), EC 6.2.1.9
   CoA + ATP + (S)-malate <-> (S)-malyl-CoA + ADP + phosphate  (intracellular)
   Genes: MetaCyc_GIYE_687_MONOMER

13. (3S)-3-carboxy-3-hydroxypropanoyl-CoA glyoxylate-lyase (acetyl-CoA-forming), EC 4.1.3.24
   acetyl-CoA(4-) + glyoxylate <-> (S)-malyl-CoA  (intracellular)

14. Formate:NAD+ oxidoreductase, EC 1.2.1.2
   formate + NAD(+) <-> NADH(2-) + CO(2)  (intracellular)
   Genes: B21_01444 or B21_01445 or B21_01446 or B21_03726 or B21_03727 or B21_03728 or B21_03911 or MetaCyc_GIYE_1465_MONOMER or MetaCyc_GIYE_1466_MONOMER or MetaCyc_GIYE_1467_MONOMER or MetaCyc_GIYE_3813_MONOMER or MetaCyc_GIYE_3814_MONOMER

15. phosphate:oxaloacetate carboxy-lyase (adding phosphate;phosphoenolpyruvate-forming), EC 4.1.1.31
   H(+) + oxaloacetate + phosphate <-> CO(2) + H2O + phosphoenolpyruvate  (intracellular)
   Genes: B21_03790 or B21_03207

16. pyruvate:ferredoxin 2-oxidoreductase (CoA-acetylating), EC 1.2.7.-, 1.2.7.1
   H(+) + CO(2) + reduced ferredoxin + acetyl-CoA(4-) <-> CoA + oxidized ferredoxin + pyruvate  (intracellular)
   Genes: B21_00112 or B21_00113 or B21_00114 or B21_00807 or B21_00914 or B21_02932 or B21_03785 or B21_01361 or MetaCyc_GIYE_1382_MONOMER

17. ATP:pyruvate,water phosphotransferase, EC 2.7.9.2
   H2O + pyruvate + ATP <-> 2 H(+) + AMP + phosphoenolpyruvate + phosphate  (intracellular)
   Genes: B21_01660 or B21_01635 or B21_01813 or MetaCyc_GIYE_1687_MONOMER

18. formate:NADP+ oxidoreductase, EC 1.2.1.2, 1.2.1.43
   formate + NADP(+) <-> CO(2) + NADPH  (intracellular)
   Genes: B21_01444 or B21_01445 or B21_01446 or B21_03726 or B21_03727 or B21_03728 or B21_03911

19. S-(hydroxymethyl)glutathione dehydrogenase, EC 1.-.-.-, 1.1.1.284
   H(+) + NADH(2-) + S-formylglutathionate(1-) <-> S-(hydroxymethyl)glutathione(1-) + NAD(+)  (intracellular)
   Genes: B21_00314

20. S-(hydroxymethyl)glutathione synthase, EC 4.4.1.22
   formaldehyde + glutathione <-> S-(hydroxymethyl)glutathione(1-)  (intracellular)

21. methanol:NAD+ oxidoreductase, EC 1.1.1.244
   H(+) + NADH(2-) + formaldehyde <-> methanol + NAD(+)  (intracellular)
   Genes: B21_01689 or B21_03777

22. Methanol:oxygen oxidereductase, EC 1.1.3.13
   hydrogen peroxide + formaldehyde <-> methanol + dioxygen  (intracellular)
   Genes: B21_01689 or B21_03777

23. methanol:ferricytochrome-c oxidoreductase, EC 1.1.2.7
   2 H(+) + 2 ferrocytochrome c + formaldehyde <-> methanol + 2 ferricytochrome c  (intracellular)
   Genes: B21_01689 or B21_03777

24. O-phospho-L-serine phosphohydrolase, EC 3.1.3.2, 3.1.3.26, 3.1.3.3, 3.1.3.8
   H2O + O-phospho-L-serine <-> L-serine + phosphate  (intracellular)
   Genes: B21_04229 or MetaCyc_GIYE_4322_MONOMER

25. 5,10-Methylenetetrahydrofolate:glycine hydroxymethyltransferase, EC 2.1.2.1
   (6R)-5,10-methylenetetrahydrofolate + H2O + glycine <-> L-serine + (6S)-5,6,7,8-tetrahydrofolate  (intracellular)
   Genes: B21_02407 or B21_02700 or MetaCyc_GIYE_2450_MONOMER

26. 5,10-methylenetetrahydromethanopterin:glycine hydroxymethyltransferase, EC 2.1.2.-, 2.1.2.1
   H2O + glycine + 5,10-methylenetetrahydromethanopterin(3-) <-> L-serine + 5,6,7,8-tetrahydromethanopterin(3-)  (intracellular)
   Genes: B21_02407

27. L-Serine:glyoxylate aminotransferase, EC 2.6.1.45
   L-serine + glyoxylate <-> glycine + 3-hydroxypyruvate  (intracellular)
   Genes: B21_02407

28. acetyl-CoA:phosphate acetyltransferase, EC 2.3.1.8
   CoA + acetyl phosphate(2-) <-> acetyl-CoA(4-) + phosphate  (intracellular)
   Genes: B21_02182 or B21_02311 or MetaCyc_GIYE_2220_MONOMER

29. Acetate:CoA ligase (AMP-forming), EC 6.2.1.1
   diphosphate(3-) + AMP + acetyl-CoA(4-) <-> CoA + acetate + ATP  (intracellular)
   Genes: B21_03901 or MetaCyc_GIYE_3989_MONOMER

30. ATP:acetate phosphotransferase, EC 2.7.2.1, 2.7.2.15
   acetyl phosphate(2-) + ADP <-> acetate + ATP  (intracellular)
   Genes: B21_02181 or MetaCyc_GIYE_2219_MONOMER or MetaCyc_GIYE_2993_MONOMER

31. S-Formylglutathione hydrolase, EC 3.1.2.12
   H2O + S-formylglutathionate(1-) <-> H(+) + formate + glutathione  (intracellular)
   Genes: B21_00313 or B21_02042